A KEGG organism pathway
Organism: Burkholderia pseudomallei 1026b (Prokaryotes > Bacteria > Betaproteobacteria > Burkholderia)
The steps and any description are KEGG's general ones. This genome's genes are matched to them by orthology.
Only part of this genome's gene assignments is listed here.

[Genes]
* flgA (BP1026B_I3243): flagellar basal body P-ring biosynthesis protein FlgA [K02386]
* flgB (BP1026B_I3242): flagellar basal body rod protein FlgB [K02387]
* flgC (BP1026B_I3241): flagellar basal body rod protein FlgC [K02388]
* flgD (BP1026B_I3240): flagellar basal body rod modification protein [K02389]
* flgE (BP1026B_I3239): flagellar hook protein FlgE [K02390]
* flgF (BP1026B_I3238): flagellar basal body rod protein FlgF [K02391]
* flgG (BP1026B_I3237): flagellar basal body rod protein FlgG [K02392]
* flgH (BP1026B_I3236): flagellar basal body L-ring protein [K02393]
* flgI (BP1026B_I3235): flagellar basal body P-ring protein [K02394]
* flgJ (BP1026B_I3234): flagellar rod assembly protein/muramidase FlgJ [K02395]
* flgK (BP1026B_I3232): flagellar hook-associated protein FlgK [K02396]
* flgL (BP1026B_I3231): flagellar hook-associated protein FlgL [K02397]
* BP1026B_I3244: negative regulator of flagellin synthesis [K02398]
* BP1026B_I3245: flagella synthesis protein FlgN [K02399]
* BP1026B_I3529: flagellar biosynthesis protein FlhA [K02400]
* flhB (BP1026B_I3530): flagellar biosynthesis protein FlhB [K02401]
* flhC (BP1026B_I3545): transcriptional activator FlhC [K02402]
* BP1026B_I0545: regulator of flagellar biosynthesis FlhD [K02403]
* flhD (BP1026B_I3546): transcriptional activator FlhD [K02403]
* fliA (BP1026B_I3526): flagellar biosynthesis sigma factor [K02405]
* fliC (BP1026B_I3555): flagellin [K02406]
* fliD (BP1026B_I3556): flagellar hook-associated protein [K02407]
* BP1026B_II0945: flagellar hook-associated protein 2 [K02407]
* fliE (BP1026B_I3282): flagellar hook-basal body complex protein [K02408]
* fliF (BP1026B_I3283): flagellar MS-ring protein [K02409]
* fliG (BP1026B_I3284): flagellar motor switch protein G [K02410]
* fliH (BP1026B_I3285): flagellar assembly protein H [K02411]
* fliI (BP1026B_I3286): flagellar protein export ATPase FliI [K02412; EC 7.4.2.8]
* fliJ (BP1026B_I3287): flagellar export protein FliJ [K02413]
* BP1026B_I3288: flagellar hook-length control protein [K02414]
* fliL (BP1026B_I0028): flagellar basal body-associated protein FliL [K02415]
* fliM (BP1026B_I0029): flagellar motor switch protein FliM [K02416]
* fliN (BP1026B_I0030): flagellar motor switch protein FliN [K02417]
* fliO (BP1026B_I0031): flagellar protein FliO [K02418]
* fliP (BP1026B_I0032): flagellar biosynthesis protein FliP [K02419]
* fliQ (BP1026B_I0033): flagellar biosynthesis protein FliQ [K02420]
* fliR (BP1026B_I0034): flagellar biosynthetic protein FliR [K02421]
* fliS (BP1026B_I3281): flagellar protein FliS [K02422]
* BP1026B_I3280: Flagellar biosynthesis protein FliT [K02423]
* BP1026B_I3557: hypothetical protein [K02423]
* BP1026B_I0705: ABC transporter, substrate binding component [K02424]
* BP1026B_I1828: amino acid ABC transporter, periplasmic amino acid-binding protein [K02424]
* motA (BP1026B_I3544): flagellar motor protein MotA [K02556]
* motB (BP1026B_I3543): flagellar motor protein MotB [K02557]
* BP1026B_II1882: RNA polymerase sigma factor RpoD [K03086]
* rpoN (BP1026B_I2962): RNA polymerase factor sigma-54 [K03092]
* BP1026B_II2386: RNA polymerase factor sigma-54 [K03092]

Name of this pathway: Flagellar assembly - Burkholderia pseudomallei 1026b
KEGG pathway bpz02040
Class: Cellular Processes > Cell motility
